mmc11 (pvilaca/metabolicmodels): Aminosugar Metabolism
Organism: an organism or community that the file does not name
15 reactions and 13 genes.

reaction | equation | compartment | EC | gene rule | PMID
glmM | Glucosamin-6-phosphate → D-Glucosamine 1-phosphate | cytoplasm | 5.4.2.10 | xccb100_1623 | -
glmU | D-Glucosamine 1-phosphate + Acetyl-CoA → N-Acetyl-alpha-D-glucosamine 1-phosphate + CoA + H | cytoplasm | 2.3.1.157 | xccb100_1716 | -
glmU2 | N-Acetyl-alpha-D-glucosamine 1-phosphate + UTP + H → UDP-N-acetyl-D-glucosamine + Diphosphate | cytoplasm | 2.7.7.23 | xccb100_1716 | -
murA | Phosphoenolpyruvate + UDP-N-acetyl-D-glucosamine → UDP-N-acetyl-3-O-(1-carboxyvinyl)-D-glucosamine + p | cytoplasm | 2.5.1.7 | xccb100_1365 | -
murB | UDP-N-acetyl-3-O-(1-carboxyvinyl)-D-glucosamine + Nicotinamide adenine dinucleotide phosphate-reduced + H → UDP-N-acetylmuramate + Nicotinamide adenine dinucleotide phosphate-oxidized | cytoplasm | 1.1.1.158 | xcc-b100_2478 | -
lpxA | UDP-N-acetyl-D-glucosamine + 1.5 (R)-3-Hydroxydodecanoyl-[acyl-carrier protein] → UDP-3-O-(3-hydroxytetradecanoyl)-N-acetylglucosamine | cytoplasm | 2.3.1.129 | xccb100_2935 | -
lpxC | UDP-3-O-(3-hydroxytetradecanoyl)-N-acetylglucosamine [cytoplasm] + H2O [extra_organism] → UDP-3-O-(3-hydroxytetradecanoyl)-D-glucosamine [cytoplasm] + Acetate [cytoplasm] | several | 3.5.1.108 | xccb100_3625 | -
lpxD | UDP-3-O-(3-hydroxytetradecanoyl)-D-glucosamine + 1.5 (R)-3-Hydroxydecanoyl-[acyl-carrier protein] → UDP-2,3-bis(3-hydroxytetradecanoyl)glucosamine + H | cytoplasm | 2.3.1.191 | xccb100_2933 | -
lpxB | 2,3-Bis(3-hydroxytetradecanoyl)-beta-D-glucosaminyl 1-phosphate + UDP-2,3-bis(3-hydroxytetradecanoyl)glucosamine → LipidA-Disaccharide + H + UMP | cytoplasm | 2.4.1.182 | xccb100_2936 | -
lpxK | LipidA-Disaccharide + ATP → lipidIV(A) + ADP + H | cytoplasm | 2.7.1.130 | xccb100_2061 | -
waaA1 | CMP-3-deoxy-D-manno-octulosonate + lipidIV(A) → KDO-lipid IV(A) + CMP + H | cytoplasm | - | xccb100_0418 | -
waaA2 | KDO-lipid IV(A) + CMP-3-deoxy-D-manno-octulosonate → KDO(2)-lipidIV(A) + H + CMP | cytoplasm | - | xccb100_0418 | -
kdsA | Phosphoenolpyruvate [cytoplasm] + D-Arabinose-5-phosphate [cytoplasm] + H2O [extra_organism] → 3-Deoxy-D-manno-octulosonate 8-phosphate [cytoplasm] + p [cytoplasm] | several | 2.5.1.55 | xccb100_2561 | -
kdsC | 3-Deoxy-D-manno-octulosonate 8-phosphate [cytoplasm] + H2O [extra_organism] → 3-Deoxy-D-manno-2-octulosonate [cytoplasm] + p [cytoplasm] | several | 3.1.3.45 | xccb100_1362 | -
kdsB | 3-Deoxy-D-manno-2-octulosonate + CTP → CMP-3-deoxy-D-manno-octulosonate + Diphosphate | cytoplasm | 2.7.7.38 | xccb100_2062 | -